Histidine metabolism in an organism or community that the file does not name
Subsystem of iECO103_1326 (pascalaldo/bigg_models_data), a genome-scale metabolic model of an organism or community that the file does not name. It holds 10 reactions and 9 genes.
The model file names no subsystems; reactions are grouped by the subsystem or pathway that their identifiers have in BiGG, VMH, KEGG or MetaCyc, so a group may be only a fragment of its pathway.

1. phosphoribosylpyrophosphate synthetase (PRPPS), EC 2.7.6.1
   ATP + alpha-D-Ribose 5-phosphate <=> AMP + H+ + 5-Phospho-alpha-D-ribose 1-diphosphate  (cytosol)
   Genes: ECO103_1309

2. ATP phosphoribosyltransferase (ATPPRT), EC 2.4.2.17
   ATP + 5-Phospho-alpha-D-ribose 1-diphosphate => Diphosphate + 1-(5-Phosphoribosyl)-ATP  (cytosol)
   Genes: ECO103_2498

3. phosphoribosyl-ATP pyrophosphatase (PRATPP), EC 3.6.1.31
   H2O + 1-(5-Phosphoribosyl)-ATP => H+ + Diphosphate + 1-(5-Phosphoribosyl)-AMP  (cytosol)
   Genes: ECO103_2505

4. phosphoribosyl-AMP cyclohydrolase (PRAMPC), EC 3.5.4.19
   H2O + 1-(5-Phosphoribosyl)-AMP => 1-(5-Phosphoribosyl)-5-[(5-phosphoribosylamino)methylideneamino]imidazole-4-carboxamide  (cytosol)
   Genes: ECO103_2505

5. 1-(5-phosphoribosyl)-5-[(5-phosphoribosylamino)methylideneamino)imidazole-4-carboxamide isomerase (PRMICI), EC 5.3.1.16
   1-(5-Phosphoribosyl)-5-[(5-phosphoribosylamino)methylideneamino]imidazole-4-carboxamide <=> 5-[(5-phospho-1-deoxyribulos-1-ylamino)methylideneamino]-1-(5-phosphoribosyl)imidazole-4-carboxamide  (cytosol)
   Genes: ECO103_2503

6. Imidazole-glycerol-3-phosphate synthase (IG3PS), EC 2.4.2.-, 4.1.3.-, 4.3.2.
   L-Glutamine + 5-[(5-phospho-1-deoxyribulos-1-ylamino)methylideneamino]-1-(5-phosphoribosyl)imidazole-4-carboxamide => 5-Amino-1-(5-Phospho-D-ribosyl)imidazole-4-carboxamide + D-erythro-1-(Imidazol-4-yl)glycerol 3-phosphate + L-Glutamate + H+  (cytosol)
   Genes: ECO103_2502 and ECO103_2504

7. imidazoleglycerol-phosphate dehydratase (IGPDH), EC 4.2.1.19
   D-erythro-1-(Imidazol-4-yl)glycerol 3-phosphate => H2O + 3-(Imidazol-4-yl)-2-oxopropyl phosphate  (cytosol)
   Genes: ECO103_2501

8. histidinol-phosphate transaminase (HSTPT), EC 2.6.1.9
   L-Glutamate + 3-(Imidazol-4-yl)-2-oxopropyl phosphate => 2-Oxoglutarate + L-Histidinol phosphate  (cytosol)
   Genes: ECO103_2500

9. histidinol-phosphatase (HISTP), EC 3.1.3.15
   H2O + L-Histidinol phosphate => L-Histidinol + Phosphate  (cytosol)
   Genes: ECO103_2501

10. histidinol dehydrogenase (HISTD), EC 1.1.1.23
   H2O + L-Histidinol + 2 NAD+ => 3 H+ + L-Histidine + 2 NADH  (cytosol)
   Genes: ECO103_2499